curated_model_2017_09_19_15:13:03 (gulermalaria/iPfal17_curation): Oxidative Phosphorylation
Organism: an organism or community that the file does not name
4 reactions and 3 genes.
The model file names no subsystems; reactions are grouped by the subsystem or pathway that their identifiers have in BiGG, VMH, KEGG or MetaCyc, so a group may be only a fragment of its pathway.

- NAD+ + Nicotinamide adenine dinucleotide phosphate reduced → Nicotinamide adenine dinucleotide reduced + NADP+ in the cytoplasm. NAD(P)+ transhydrogenase (AB-specific) (EC 1.6.1.1, 1.6.1.2, 1.6.1.3), encoded by PF14_0508.
- H + Nicotinamide adenine dinucleotide phosphate reduced + Oxidized_thioredoxin → NADP+ + Reduced_thioredoxin in the cytoplasm. thioredoxin-disulfide reductase (EC 1.6.4.5, 1.8.1.9), encoded by PFI1170c.
- Nicotinamide adenine dinucleotide reduced + NADP+ → NAD+ + Nicotinamide adenine dinucleotide phosphate reduced in the cytoplasm. NAD(P) transhydrogenase (EC 1.6.1.1), encoded by PF14_0508.
- H + Nicotinamide adenine dinucleotide reduced + Ubiquinone_8 → NAD+ + Ubiquinol_8 in the mitochondria. NADH dehydrogenase (ubiquinone-8 ), encoded by PFI0735c.

Genes: PF14_0508, PFI1170c, PFI0735c